# Biosynthesis of secondary metabolites - Erythrobacter sp. KY5 (part 3 of 3)
KEGG pathway erk01110
Organism: Erythrobacter sp. KY5 (Prokaryotes > Bacteria > Alphaproteobacteria > Erythrobacter)
Genes are placed on KEGG's reference pathway by orthology. The organism may not use every step.
Only part of this genome's gene assignments is listed here.

[Further reactions]
* D-Fructose 1,6-bisphosphate <=> Glycerone phosphate + D-Glyceraldehyde 3-phosphate (R01068, EC 4.1.2.13). Catalysed by fructose-bisphosphate aldolase, class I: CD351_09155.
* D-Glyceraldehyde 3-phosphate <=> Glycerone phosphate (R01015, EC 5.3.1.1). Catalysed by triosephosphate isomerase (TIM): CD351_10385.
* D-Glyceraldehyde 3-phosphate <=> 3-Phospho-D-glyceroyl phosphate. D-Glyceraldehyde 3-phosphate + Orthophosphate + NAD+ <=> 3-Phospho-D-glyceroyl phosphate + NADH + H+ (R01061, EC 1.2.1.12). Catalysed by glyceraldehyde 3-phosphate dehydrogenase (phosphorylating): gap (CD351_09130).
* D-Glyceraldehyde 3-phosphate + D-Fructose 6-phosphate <=> D-Erythrose 4-phosphate + D-Xylulose 5-phosphate. D-Fructose 6-phosphate + D-Glyceraldehyde 3-phosphate <=> D-Erythrose 4-phosphate + D-Xylulose 5-phosphate (R01067, EC 2.2.1.1). Catalysed by transketolase: tkt (CD351_09125).
* D-Glyceraldehyde 3-phosphate + Sedoheptulose 7-phosphate <=> D-Xylulose 5-phosphate + D-Ribose 5-phosphate. Sedoheptulose 7-phosphate + D-Glyceraldehyde 3-phosphate <=> D-Ribose 5-phosphate + D-Xylulose 5-phosphate (R01641, EC 2.2.1.1). Catalysed by transketolase: tkt.
* D-Ribose 5-phosphate <=> 5-Phospho-alpha-D-ribose 1-diphosphate. ATP + D-Ribose 5-phosphate <=> AMP + 5-Phospho-alpha-D-ribose 1-diphosphate (R01049, EC 2.7.6.1). Catalysed by ribose-phosphate pyrophosphokinase: CD351_01365.
* D-Ribose 5-phosphate <=> D-Ribulose 5-phosphate (R01056, EC 5.3.1.6). Catalysed by ribose 5-phosphate isomerase B: CD351_09550.
* D-Glyceraldehyde 3-phosphate + Sedoheptulose 7-phosphate <=> D-Erythrose 4-phosphate + D-Fructose 6-phosphate. Sedoheptulose 7-phosphate + D-Glyceraldehyde 3-phosphate <=> D-Erythrose 4-phosphate + D-Fructose 6-phosphate (R08575, EC 2.2.1.2). Catalysed by transaldolase: fsa (CD351_12555).
* D-Fructose 6-phosphate <=> D-Fructose 1,6-bisphosphate. D-Fructose 1,6-bisphosphate + H2O <=> D-Fructose 6-phosphate + Orthophosphate (R00762, EC 3.1.3.11). Catalysed by fructose-1,6-bisphosphatase II / sedoheptulose-1,7-bisphosphatase: glpX (CD351_01380).
* 2-Oxoadipate <=> Glutaryl-CoA. 2-Oxoadipate + CoA + NAD+ <=> Glutaryl-CoA + CO2 + NADH + H+ (R01933, EC 1.2.1.-). Catalysed by dihydrolipoyl dehydrogenase: lpdA; 2-oxoglutarate dehydrogenase E2 component (dihydrolipoamide succinyltransferase): CD351_11865.
* Glutaryl-CoA <=> Crotonoyl-CoA. Glutaryl-CoA + Electron-transferring flavoprotein <=> Crotonoyl-CoA + Reduced electron-transferring flavoprotein + CO2 (R02488, EC 1.3.8.6). Catalysed by glutaryl-CoA dehydrogenase: CD351_08210, CD351_13160.
* Cephalosporin C <=> (7R)-7-(5-Carboxy-5-oxopentanoyl)aminocephalosporinate. Cephalosporin C + H2O + Oxygen <=> (7R)-7-(5-Carboxy-5-oxopentanoyl)aminocephalosporinate + Ammonia + Hydrogen peroxide (R07400, EC 1.4.3.3). Catalysed by D-amino-acid oxidase: CD351_04660.
* Indole <=> L-Tryptophan. L-Serine + Indole <=> L-Tryptophan + H2O (R00674, EC 4.2.1.20). Catalysed by tryptophan synthase alpha chain: CD351_11500; tryptophan synthase beta chain: trpB.
* Agmatine <=> N-Carbamoylputrescine. Agmatine + H2O <=> N-Carbamoylputrescine + Ammonia (R01416, EC 3.5.3.12). Catalysed by agmatine deiminase: CD351_02790.
* Agmatine <=> N1-[(S)-3-amino-3-carboxypropyl]agmatine. N1-[(S)-3-amino-3-carboxypropyl]agmatine + NADP+ + H2O <=> Agmatine + L-Aspartate 4-semialdehyde + NADPH + H+ (R13291, EC 1.5.1.55). Catalysed by carboxyaminopropylagmatine dehydrogenase: CD351_08605.
* N1-[(S)-3-amino-3-carboxypropyl]agmatine <=> N1-(3-Aminopropyl)agmatine. N1-[(S)-3-amino-3-carboxypropyl]agmatine <=> N1-(3-Aminopropyl)agmatine + CO2 (R13284, EC 4.1.1.127). Catalysed by carboxyaminopropylagmatine decarboxylase: CD351_08620.
* Propanoyl-CoA <=> (S)-Methylmalonyl-CoA. ATP + Propanoyl-CoA + HCO3- <=> ADP + Orthophosphate + (S)-Methylmalonyl-CoA (R01859, EC 6.4.1.3). Catalysed by propionyl-CoA carboxylase alpha subunit: CD351_08780; propionyl-CoA carboxylase beta subunit: CD351_08740.
* Prephenate <=> 3-(4-Hydroxyphenyl)pyruvate. Prephenate + NAD+ <=> 3-(4-Hydroxyphenyl)pyruvate + CO2 + NADH + H+ (R01728, EC 1.3.1.12). Catalysed by cyclohexadieny/prephenate dehydrogenase: CD351_03990.
* Isocitrate <=> Oxalosuccinate. Isocitrate + NADP+ <=> Oxalosuccinate + NADPH + H+ (R01899, EC 1.1.1.42). Catalysed by isocitrate dehydrogenase: CD351_11600.
* Oxalosuccinate <=> 2-Oxoglutarate. Oxalosuccinate <=> 2-Oxoglutarate + CO2 (R00268, EC 1.1.1.42). Catalysed by isocitrate dehydrogenase: CD351_11600.
* (S)-Malate <=> Fumarate. (S)-Malate <=> Fumarate + H2O (R01082, EC 4.2.1.2). Catalysed by fumarate hydratase, class II: fumC (CD351_02190).
* alpha-D-Glucose 6-phosphate <=> beta-D-Glucose 6-phosphate (R02739, EC 5.3.1.9). Catalysed by glucose-6-phosphate isomerase: CD351_08705.
* beta-D-Glucose 6-phosphate <=> D-Glucono-1,5-lactone 6-phosphate. beta-D-Glucose 6-phosphate + NADP+ <=> D-Glucono-1,5-lactone 6-phosphate + NADPH + H+ (R02736, EC 1.1.1.363, 1.1.1.49). Catalysed by glucose-6-phosphate 1-dehydrogenase: zwf (CD351_05200).
* D-Glucono-1,5-lactone 6-phosphate <=> 6-Phospho-D-gluconate. D-Glucono-1,5-lactone 6-phosphate + H2O <=> 6-Phospho-D-gluconate (R02035, EC 3.1.1.31). Catalysed by 6-phosphogluconolactonase: CD351_14930.
* beta-D-Glucose 6-phosphate <=> D-Glucono-1,5-lactone 6-phosphate. beta-D-Glucose 6-phosphate + NAD+ <=> D-Glucono-1,5-lactone 6-phosphate + NADH + H+ (R10907, EC 1.1.1.363). Catalysed by glucose-6-phosphate 1-dehydrogenase: zwf.
* alpha-D-Glucose 6-phosphate <=> beta-D-Fructose 6-phosphate (R02740, EC 5.3.1.9). Catalysed by glucose-6-phosphate isomerase: CD351_08705.
* alpha-D-Glucose 6-phosphate <=> D-Fructose 6-phosphate (R13199, EC 5.3.1.9). Catalysed by glucose-6-phosphate isomerase: CD351_08705.
* D-Glucose 6-phosphate <=> D-Glucose. ATP + D-Glucose <=> ADP + D-Glucose 6-phosphate (R00299, EC 2.7.1.2). Catalysed by glucokinase: CD351_05190.
* D-Glucose 6-phosphate <=> D-Fructose 6-phosphate (R00771, EC 5.3.1.9). Catalysed by glucose-6-phosphate isomerase: CD351_08705.
* 1D-myo-Inositol 3-phosphate <=> myo-Inositol. 1D-myo-Inositol 3-phosphate + H2O <=> myo-Inositol + Orthophosphate (R01187, EC 3.1.3.25). Catalysed by myo-inositol-1(or 4)-monophosphatase: CD351_01610, CD351_09180.
* 1-Hydroxy-1,2-dihydrolycopene <=> 3,4-Dihydroanhydrorhodovibrin. 1-Hydroxy-1,2-dihydrolycopene + S-Adenosyl-L-methionine <=> 3,4-Dihydroanhydrorhodovibrin + S-Adenosyl-L-homocysteine (R07527, EC 2.1.1.210). Catalysed by demethylspheroidene O-methyltransferase: CD351_13860.
* 3,4-Dihydroanhydrorhodovibrin <=> 3',4'-Dihydrorhodovibrin. 3,4-Dihydroanhydrorhodovibrin + H2O <=> 3',4'-Dihydrorhodovibrin (R07528, EC 4.2.1.131). Catalysed by carotenoid 1,2-hydratase: CD351_13850.
* 3',4'-Dihydrorhodovibrin <=> 3,4,3',4'-Tetrahydrospirilloxanthin. 3',4'-Dihydrorhodovibrin + S-Adenosyl-L-methionine <=> 3,4,3',4'-Tetrahydrospirilloxanthin + S-Adenosyl-L-homocysteine (R07529, EC 2.1.1.210). Catalysed by demethylspheroidene O-methyltransferase: CD351_13860.
* L-Homoserine <=> O-Succinyl-L-homoserine. Succinyl-CoA + L-Homoserine <=> CoA + O-Succinyl-L-homoserine (R01777, EC 2.3.1.46). Catalysed by homoserine O-acetyltransferase/O-succinyltransferase: CD351_04000.
* Succinate <=> Succinyl-CoA. ATP + Succinate + CoA <=> ADP + Orthophosphate + Succinyl-CoA (R00405, EC 6.2.1.5). Catalysed by succinyl-CoA synthetase alpha subunit: CD351_11855; succinyl-CoA synthetase beta subunit: CD351_01615.
* Succinate <=> Fumarate. Quinone + Succinate <=> Hydroquinone + Fumarate (R02164, EC 1.3.5.1). Catalysed by succinate dehydrogenase flavoprotein subunit: CD351_11025; succinate dehydrogenase iron-sulfur subunit: CD351_10675; succinate dehydrogenase cytochrome b subunit: sdhC (CD351_11035); succinate dehydrogenase membrane anchor subunit: sdhD (CD351_11030).
* L-Threonine <=> Glycine. L-Threonine <=> Glycine + Acetaldehyde (R00751, EC 4.1.2.48). Catalysed by threonine aldolase: CD351_01535.
* L-Threonine <=> 2-Oxobutanoate. L-Threonine <=> 2-Oxobutanoate + Ammonia (R00996, EC 4.3.1.19). Catalysed by threonine dehydratase: CD351_05925, CD351_08600.
* Chlorobactene <=> Hydroxychlorobactene. Chlorobactene + H2O <=> Hydroxychlorobactene (R07543, EC 4.2.1.131). Catalysed by carotenoid 1,2-hydratase: CD351_13850.
* (3R,2'S)-Myxol 2'-alpha-L-fucoside <=> (3S,2'S)-4-Ketomyxol 2'-alpha-L-fucoside. (3R,2'S)-Myxol 2'-alpha-L-fucoside + 2 Reduced acceptor + 2 Oxygen <=> (3S,2'S)-4-Ketomyxol 2'-alpha-L-fucoside + 2 Acceptor + 3 H2O (R07557, EC 1.14.99.64). Catalysed by beta-carotene/zeaxanthin 4-ketolase: CD351_13650.
* Links Echinenone and 3'-Hydroxyechinenone. Echinenone + 2 Reduced ferredoxin + H+ + Oxygen <=> 3'-Hydroxyechinenone + 2 Oxidized ferredoxin + H2O (R07561, EC 1.14.15.24). Catalysed by beta-carotene 3-hydroxylase: CD351_13645.
* Links 3'-Hydroxyechinenone and Phoenicoxanthin. 3'-Hydroxyechinenone + 2 Reduced acceptor + 2 Oxygen <=> Phoenicoxanthin + 2 Acceptor + 3 H2O (R07566, EC 1.14.99.64). Catalysed by beta-carotene/zeaxanthin 4-ketolase: CD351_13650.
* Links 3'-Hydroxyechinenone and Adonixanthin. 3'-Hydroxyechinenone + 2 Reduced ferredoxin + H+ + Oxygen <=> Adonixanthin + 2 Oxidized ferredoxin + H2O (R07569, EC 1.14.15.24). Catalysed by beta-carotene 3-hydroxylase: CD351_13645.
* Adonixanthin <=> Astaxanthin. Adonixanthin + 2 Reduced acceptor + 2 Oxygen <=> Astaxanthin + 2 Acceptor + 3 H2O (R07573, EC 1.14.99.64). Catalysed by beta-carotene/zeaxanthin 4-ketolase: CD351_13650.
* Echinenone <=> 3-Hydroxyechinenone. Echinenone + 2 Reduced ferredoxin + H+ + Oxygen <=> 3-Hydroxyechinenone + 2 Oxidized ferredoxin + H2O (R07562, EC 1.14.15.24). Catalysed by beta-carotene 3-hydroxylase: CD351_13645.
* 3-Hydroxyechinenone <=> Phoenicoxanthin. 3-Hydroxyechinenone + 2 Reduced acceptor + 2 Oxygen <=> Phoenicoxanthin + 2 Acceptor + 3 H2O (R07567, EC 1.14.99.63). Catalysed by beta-carotene/zeaxanthin 4-ketolase: CD351_13650.
* 3-Hydroxyechinenone <=> Adonixanthin. 3-Hydroxyechinenone + 2 Reduced ferredoxin + H+ + Oxygen <=> Adonixanthin + 2 Oxidized ferredoxin + H2O (R07570, EC 1.14.15.24). Catalysed by beta-carotene 3-hydroxylase: CD351_13645.
* Zeaxanthin <=> Adonixanthin. Zeaxanthin + 2 Reduced acceptor + 2 Oxygen <=> Adonixanthin + 2 Acceptor + 3 H2O (R07571, EC 1.14.99.64). Catalysed by beta-carotene/zeaxanthin 4-ketolase: CD351_13650.
* Links beta-Cryptoxanthin and 3'-Hydroxyechinenone. beta-Cryptoxanthin + 2 Reduced acceptor + 2 Oxygen <=> 3'-Hydroxyechinenone + 2 Acceptor + 3 H2O (R07564, EC 1.14.99.63). Catalysed by beta-carotene/zeaxanthin 4-ketolase: CD351_13650.
* beta-Cryptoxanthin <=> 3-Hydroxyechinenone. beta-Cryptoxanthin + 2 Reduced acceptor + 2 Oxygen <=> 3-Hydroxyechinenone + 2 Acceptor + 3 H2O (R07565, EC 1.14.99.64). Catalysed by beta-carotene/zeaxanthin 4-ketolase: CD351_13650.
* Penicillin <=> Penicilloic acid. Penicillin + H2O <=> Penicilloic acid (R06363, EC 3.5.2.6). Catalysed by beta-lactamase class A: CD351_00935, CD351_11080, CD351_15390.
* Fe-coproporphyrin III <=> Coproporphyrin III. Fe-coproporphyrin III + 2 H+ <=> Coproporphyrin III + Fe2+ (R11329, EC 4.99.1.9). Catalysed by protoporphyrin/coproporphyrin ferrochelatase: CD351_04060.
* Aminofructose 6-phosphate <=> Iminoerythrose 4-phosphate. Aminofructose 6-phosphate + D-Ribose 5-phosphate <=> Iminoerythrose 4-phosphate + Sedoheptulose 7-phosphate (R06590, EC 2.2.1.1). Catalysed by transketolase: tkt.
* AMP <=> ADP. ATP + AMP <=> 2 ADP (R00127, EC 2.7.4.3). Catalysed by adenylate kinase: CD351_11950.
* IMP <=> 1-(5'-Phosphoribosyl)-5-formamido-4-imidazolecarboxamide. IMP + H2O <=> 1-(5'-Phosphoribosyl)-5-formamido-4-imidazolecarboxamide (R01127, EC 3.5.4.10). Catalysed by phosphoribosylaminoimidazolecarboxamide formyltransferase / IMP cyclohydrolase: CD351_02585.
* IMP <=> Xanthosine 5'-phosphate. IMP + NAD+ + H2O <=> Xanthosine 5'-phosphate + NADH + H+ (R01130, EC 1.1.1.205). Catalysed by IMP dehydrogenase: CD351_10975.
* Xanthosine 5'-phosphate <=> Xanthosine. Xanthosine 5'-phosphate + H2O <=> Xanthosine + Orthophosphate (R02719, EC 3.1.3.5). Catalysed by 5'/3'-nucleotidase: CD351_05225.
* L-Asparagine <=> L-Aspartate. L-Asparagine + H2O <=> L-Aspartate + Ammonia (R00485, EC 3.5.1.1). Catalysed by L-asparaginase: CD351_06530; L-asparaginase / beta-aspartyl-peptidase: CD351_15395.
* Sulfate <=> Adenylyl sulfate. ATP + Sulfate <=> Diphosphate + Adenylyl sulfate (R00529, EC 2.7.7.4). Catalysed by bifunctional enzyme CysN/CysC: CD351_01475; sulfate adenylyltransferase subunit 2: CD351_01470.
* L-Asparagine <=> L-Aspartate. ATP + L-Aspartate + L-Glutamine + H2O <=> AMP + Diphosphate + L-Asparagine + L-Glutamate (R00578, EC 6.3.5.4). Catalysed by asparagine synthase (glutamine-hydrolysing): CD351_00590, CD351_10695.
* Ethanol <=> Acetaldehyde. Ethanol + NAD+ <=> Acetaldehyde + NADH + H+ (R00754, EC 1.1.1.1). Catalysed by S-(hydroxymethyl)glutathione dehydrogenase / alcohol dehydrogenase: CD351_03950, CD351_14665.
* 5-Phosphoribosylamine <=> 5-Phospho-alpha-D-ribose 1-diphosphate. 5-Phosphoribosylamine + Diphosphate + L-Glutamate <=> L-Glutamine + 5-Phospho-alpha-D-ribose 1-diphosphate + H2O (R01072, EC 2.4.2.14). Catalysed by amidophosphoribosyltransferase: CD351_10910.
* L-Leucine <=> 4-Methyl-2-oxopentanoate. L-Leucine + H2O + NAD+ <=> 4-Methyl-2-oxopentanoate + Ammonia + NADH + H+ (R01088, EC 1.4.1.9). Catalysed by leucine dehydrogenase: CD351_07935.
* L-Leucine <=> 4-Methyl-2-oxopentanoate. L-Leucine + 2-Oxoglutarate <=> 4-Methyl-2-oxopentanoate + L-Glutamate (R01090, EC 2.6.1.42). Catalysed by branched-chain amino acid aminotransferase: CD351_10110, CD351_12205.
* Butanoyl-CoA <=> Crotonoyl-CoA. Butanoyl-CoA + FAD <=> FADH2 + Crotonoyl-CoA (R01175, EC 1.3.8.7). Catalysed by acyl-CoA dehydrogenase: CD351_03700, CD351_08160, CD351_10315, CD351_13800, CD351_14200, CD351_14645, CD351_14660.
* alpha-D-Glucose <=> beta-D-Glucose (R01602, EC 5.1.3.3). Catalysed by aldose 1-epimerase: CD351_08315.
* beta-D-Glucose <=> beta-D-Glucose 6-phosphate. ATP + beta-D-Glucose <=> ADP + beta-D-Glucose 6-phosphate (R01600, EC 2.7.1.2). Catalysed by glucokinase: CD351_05190.
* Apo-[acyl-carrier protein] <=> Acyl-carrier protein. CoA + Apo-[acyl-carrier protein] <=> Adenosine 3',5'-bisphosphate + Acyl-carrier protein (R01625, EC 2.7.8.7). Catalysed by holo-[acyl-carrier protein] synthase: CD351_07155.
* alpha-D-Glucose <=> alpha-D-Glucose 6-phosphate. ATP + alpha-D-Glucose <=> ADP + alpha-D-Glucose 6-phosphate (R01786, EC 2.7.1.2). Catalysed by glucokinase: CD351_05190.
* N-Acetylornithine <=> N-Acetyl-L-glutamate 5-semialdehyde. N-Acetylornithine + 2-Oxoglutarate <=> N-Acetyl-L-glutamate 5-semialdehyde + L-Glutamate (R02283, EC 2.6.1.11). Catalysed by acetylornithine/N-succinyldiaminopimelate aminotransferase: CD351_01260.
* Prunasin <=> Mandelonitrile. Prunasin + H2O <=> Mandelonitrile + D-Glucose (R02558, EC 3.2.1.21). Catalysed by beta-glucosidase: CD351_04840, CD351_08320, CD351_14270.
* Long-chain alcohol <=> Wax ester. Long-chain acyl-CoA + Long-chain alcohol <=> CoA + Wax ester (R13459, EC 2.3.1.75). Catalysed by wax synthase / diacylglycerol O-acyltransferase: CD351_06980.
* Prunasin <=> Amygdalin. Prunasin + D-Glucose <=> Amygdalin + H2O (R02985, EC 3.2.1.21). Catalysed by beta-glucosidase: CD351_04840, CD351_08320, CD351_14270.
* (S)-3-Hydroxybutanoyl-CoA <=> Crotonoyl-CoA. (S)-3-Hydroxybutanoyl-CoA <=> Crotonoyl-CoA + H2O (R03026, EC 4.2.1.17). Catalysed by enoyl-CoA hydratase: CD351_15020.
* (S)-2-Methylbutanoyl-CoA <=> 2-Methylbut-2-enoyl-CoA. (S)-2-Methylbutanoyl-CoA + Acceptor <=> 2-Methylbut-2-enoyl-CoA + Reduced acceptor (R03172, EC 1.3.8.7). Catalysed by acyl-CoA dehydrogenase: CD351_03700, CD351_08160, CD351_10315, CD351_13800, CD351_14200, CD351_14645, CD351_14660.
* Links (S)-2-Methylbutanoyl-CoA and CoA. (S)-2-Methylbutanoyl-CoA + Enzyme N6-(dihydrolipoyl)lysine <=> CoA + [Dihydrolipoyllysine-residue (2-methylpropanoyl)transferase] S-(2-methylbutanoyl)dihydrolipoyllysine (R03174, EC 2.3.1.168). Catalysed by 2-oxoisovalerate dehydrogenase E2 component (dihydrolipoyl transacylase): CD351_09085.
* (S,S)-Butane-2,3-diol <=> (S)-Acetoin. (S,S)-Butane-2,3-diol + NAD+ <=> (S)-Acetoin + NADH + H+ (R03707, EC 1.1.1.76). Catalysed by meso-butanediol dehydrogenase / (S,S)-butanediol dehydrogenase / diacetyl reductase: CD351_13010.
* 5-Phosphoribosylamine <=> 5'-Phosphoribosylglycinamide. ATP + 5-Phosphoribosylamine + Glycine <=> ADP + Orthophosphate + 5'-Phosphoribosylglycinamide (R04144, EC 6.3.4.13). Catalysed by phosphoribosylamine---glycine ligase: CD351_02385.
* 5'-Phosphoribosylglycinamide <=> 5'-Phosphoribosyl-N-formylglycinamide. 10-Formyltetrahydrofolate + 5'-Phosphoribosylglycinamide <=> Tetrahydrofolate + 5'-Phosphoribosyl-N-formylglycinamide (R04325, EC 2.1.2.2). Catalysed by phosphoribosylglycinamide formyltransferase 1: purN (CD351_12730).
* 5'-Phosphoribosyl-N-formylglycinamide <=> 2-(Formamido)-N1-(5'-phosphoribosyl)acetamidine. ATP + 5'-Phosphoribosyl-N-formylglycinamide + L-Glutamine + H2O <=> ADP + Orthophosphate + 2-(Formamido)-N1-(5'-phosphoribosyl)acetamidine + L-Glutamate (R04463, EC 6.3.5.3). Catalysed by phosphoribosylformylglycinamidine synthase subunit PurS: CD351_06920; phosphoribosylformylglycinamidine synthase subunit PurQ / glutaminase: CD351_06915; phosphoribosylformylglycinamidine synthase subunit PurL: CD351_09450.
* 2-(Formamido)-N1-(5'-phosphoribosyl)acetamidine <=> Aminoimidazole ribotide. ATP + 2-(Formamido)-N1-(5'-phosphoribosyl)acetamidine <=> ADP + Orthophosphate + Aminoimidazole ribotide (R04208, EC 6.3.3.1). Catalysed by phosphoribosylformylglycinamidine cyclo-ligase: CD351_12725.
* Aminoimidazole ribotide <=> 5-Carboxyamino-1-(5-phospho-D-ribosyl)imidazole. ATP + Aminoimidazole ribotide + HCO3- <=> ADP + Orthophosphate + 5-Carboxyamino-1-(5-phospho-D-ribosyl)imidazole (R07404, EC 6.3.4.18). Catalysed by 5-(carboxyamino)imidazole ribonucleotide synthase: CD351_01570.
* 5-Carboxyamino-1-(5-phospho-D-ribosyl)imidazole <=> 1-(5-Phospho-D-ribosyl)-5-amino-4-imidazolecarboxylate (R07405, EC 5.4.99.18). Catalysed by 5-(carboxyamino)imidazole ribonucleotide mutase: purE (CD351_01565).
* 1-(5-Phospho-D-ribosyl)-5-amino-4-imidazolecarboxylate <=> 1-(5'-Phosphoribosyl)-5-amino-4-(N-succinocarboxamide)-imidazole. ATP + 1-(5-Phospho-D-ribosyl)-5-amino-4-imidazolecarboxylate + L-Aspartate <=> ADP + Orthophosphate + 1-(5'-Phosphoribosyl)-5-amino-4-(N-succinocarboxamide)-imidazole (R04591, EC 6.3.2.6). Catalysed by phosphoribosylaminoimidazole-succinocarboxamide synthase: CD351_06940.
* 1-(5'-Phosphoribosyl)-5-amino-4-(N-succinocarboxamide)-imidazole <=> 1-(5'-Phosphoribosyl)-5-amino-4-imidazolecarboxamide. 1-(5'-Phosphoribosyl)-5-amino-4-(N-succinocarboxamide)-imidazole <=> Fumarate + 1-(5'-Phosphoribosyl)-5-amino-4-imidazolecarboxamide (R04559, EC 4.3.2.2). Catalysed by adenylosuccinate lyase: CD351_11470.
* 1-(5'-Phosphoribosyl)-5-amino-4-imidazolecarboxamide <=> 1-(5'-Phosphoribosyl)-5-formamido-4-imidazolecarboxamide. 10-Formyltetrahydrofolate + 1-(5'-Phosphoribosyl)-5-amino-4-imidazolecarboxamide <=> Tetrahydrofolate + 1-(5'-Phosphoribosyl)-5-formamido-4-imidazolecarboxamide (R04560, EC 2.1.2.3). Catalysed by phosphoribosylaminoimidazolecarboxamide formyltransferase / IMP cyclohydrolase: CD351_02585.
* 5'-Phosphoribosylglycinamide <=> 5'-Phosphoribosyl-N-formylglycinamide. Formate + ATP + 5'-Phosphoribosylglycinamide <=> ADP + Orthophosphate + 5'-Phosphoribosyl-N-formylglycinamide (R06974, EC 6.3.1.21). Catalysed by phosphoribosylglycinamide formyltransferase 2: CD351_00750.
* (2S,3S)-3-Hydroxy-2-methylbutanoyl-CoA <=> 2-Methylbut-2-enoyl-CoA. (2S,3S)-3-Hydroxy-2-methylbutanoyl-CoA <=> 2-Methylbut-2-enoyl-CoA + H2O (R04204, EC 4.2.1.17). Catalysed by enoyl-CoA hydratase: CD351_15020.
* 2-Octaprenyl-6-methoxy-1,4-benzoquinone <=> 2-Octaprenyl-3-methyl-6-methoxy-1,4-benzoquinone. 2-Octaprenyl-6-methoxy-1,4-benzoquinone + S-Adenosyl-L-methionine <=> 2-Octaprenyl-3-methyl-6-methoxy-1,4-benzoquinone + S-Adenosyl-L-homocysteine (R04990). Catalysed by demethylmenaquinone methyltransferase / 2-methoxy-6-polyprenyl-1,4-benzoquinol methylase: ubiE.
* 2-Octaprenyl-3-methyl-5-hydroxy-6-methoxy-1,4-benzoquinone <=> Ubiquinone-8. 2-Octaprenyl-3-methyl-5-hydroxy-6-methoxy-1,4-benzoquinone + S-Adenosyl-L-methionine <=> Ubiquinone-8 + S-Adenosyl-L-homocysteine (R05614, EC 2.1.1.64). Catalysed by 2-polyprenyl-6-hydroxyphenyl methylase / 3-demethylubiquinone-9 3-methyltransferase: CD351_00770.
* Divinyl chlorophyllide a <=> Chlorophyllide. Divinyl chlorophyllide a + NADPH + H+ <=> Chlorophyllide + NADP+ (R06272, EC 1.3.1.75). Catalysed by divinyl chlorophyllide a 8-vinyl-reductase: CD351_15145.
* Protochlorophyllide <=> Divinylprotochlorophyllide. Divinylprotochlorophyllide + NADPH + H+ <=> Protochlorophyllide + NADP+ (R06896, EC 1.3.1.75). Catalysed by divinyl chlorophyllide a 8-vinyl-reductase: CD351_15145.
* Chlorophyllide <=> Protochlorophyllide. Chlorophyllide + Oxidized ferredoxin + 2 ADP + 2 Orthophosphate <=> Protochlorophyllide + Reduced ferredoxin + 2 ATP + 2 H2O (R06282, EC 1.3.7.7). Catalysed by light-independent protochlorophyllide reductase subunit L: CD351_13965; light-independent protochlorophyllide reductase subunit N: CD351_13950; light-independent protochlorophyllide reductase subunit B: CD351_13955.
* Chlorophyllide <=> Chlorophyll a. Chlorophyllide + Phytyl diphosphate <=> Chlorophyll a + Diphosphate (R06284, EC 2.5.1.62). Catalysed by chlorophyll/bacteriochlorophyll a synthase: CD351_13930.
* Chlorophyllide b <=> Chlorophyll b. Chlorophyllide b + Phytyl diphosphate <=> Chlorophyll b + Diphosphate (R09067, EC 2.5.1.62). Catalysed by chlorophyll/bacteriochlorophyll a synthase: CD351_13930.
* Chlorophyllide <=> 3-Vinylbacteriochlorophyllide a. Chlorophyllide + 2 Reduced ferredoxin + ATP + H2O + 2 H+ <=> 3-Vinylbacteriochlorophyllide a + 2 Oxidized ferredoxin + ADP + Orthophosphate (R09053, EC 1.3.7.15). Catalysed by 3,8-divinyl chlorophyllide a/chlorophyllide a reductase subunit X: CD351_13870; 3,8-divinyl chlorophyllide a/chlorophyllide a reductase subunit Y: bchY (CD351_13875); 3,8-divinyl chlorophyllide a/chlorophyllide a reductase subunit Z: bchZ (CD351_13880).
* 3-Vinylbacteriochlorophyllide a <=> 3-Hydroxyethylbacteriochlorophyllide a. 3-Vinylbacteriochlorophyllide a + H2O <=> 3-Hydroxyethylbacteriochlorophyllide a (R09054, EC 4.2.1.165). Catalysed by 3-vinyl bacteriochlorophyllide hydratase: bchF (CD351_13945).
* 3-Hydroxyethylbacteriochlorophyllide a <=> Bacteriochlorophyllide a. 3-Hydroxyethylbacteriochlorophyllide a + NAD+ <=> Bacteriochlorophyllide a + NADH + H+ (R09055, EC 1.1.1.396). Catalysed by bacteriochlorophyllide a dehydrogenase: bchC (CD351_13865).
* Bacteriochlorophyllide a <=> Geranylgeranyl bacteriochlorophyllide a. Geranylgeranyl diphosphate + Bacteriochlorophyllide a <=> Geranylgeranyl bacteriochlorophyllide a + Diphosphate (R11514, EC 2.5.1.133). Catalysed by chlorophyll/bacteriochlorophyll a synthase: CD351_13930.
* Chlorophyllide <=> 3-Hydroxyethylchlorophyllide a. Chlorophyllide + H2O <=> 3-Hydroxyethylchlorophyllide a (R09059, EC 4.2.1.165). Catalysed by 3-vinyl bacteriochlorophyllide hydratase: bchF.
* 3-Hydroxyethylchlorophyllide a <=> 3-Hydroxyethylbacteriochlorophyllide a. 3-Hydroxyethylchlorophyllide a + 2 Reduced ferredoxin + ATP + H2O + 2 H+ <=> 3-Hydroxyethylbacteriochlorophyllide a + 2 Oxidized ferredoxin + ADP + Orthophosphate (R09060, EC 1.3.7.15). Catalysed by 3,8-divinyl chlorophyllide a/chlorophyllide a reductase subunit X: CD351_13870; 3,8-divinyl chlorophyllide a/chlorophyllide a reductase subunit Y: bchY; 3,8-divinyl chlorophyllide a/chlorophyllide a reductase subunit Z: bchZ.
* Lathosterol <=> 7-Dehydrocholesterol. Lathosterol + 2 Ferrocytochrome b5 + Oxygen + 2 H+ <=> 7-Dehydrocholesterol + 2 Ferricytochrome b5 + 2 H2O (R07215, EC 1.14.19.20). Catalysed by Delta7-sterol 5-desaturase: CD351_07400.
* meso-2,3-Butanediol <=> (R)-Acetoin. meso-2,3-Butanediol + NAD+ <=> (R)-Acetoin + NADH + H+ (R10505, EC 1.1.1.-). Catalysed by meso-butanediol dehydrogenase / (S,S)-butanediol dehydrogenase / diacetyl reductase: CD351_13010.
* Bacteriochlorophyll a <=> Geranylgeranyl bacteriochlorophyllide a. Bacteriochlorophyll a + 3 NADP+ <=> Geranylgeranyl bacteriochlorophyllide a + 3 NADPH + 3 H+ (R11226, EC 1.3.1.111). Catalysed by geranylgeranyl diphosphate/geranylgeranyl-bacteriochlorophyllide a reductase: CD351_13920.
* UDP-glucose <=> D-Glucose 1-phosphate. UTP + D-Glucose 1-phosphate <=> Diphosphate + UDP-glucose (R00289, EC 2.7.7.9). Catalysed by UTP--glucose-1-phosphate uridylyltransferase: CD351_02840.
* UDP-glucose <=> Amylose. UDP-glucose + Amylose <=> UDP + Amylose (R00292, EC 2.4.1.11). Catalysed by glycogen synthase: CD351_02970.
* Sucrose <=> D-Fructose. Sucrose + H2O <=> D-Fructose + D-Glucose (R00801, EC 3.2.1.20). Catalysed by alpha-glucosidase: CD351_14215, CD351_14235.
* UDP-glucose <=> alpha,alpha'-Trehalose 6-phosphate. UDP-glucose + alpha-D-Glucose 6-phosphate <=> UDP + alpha,alpha'-Trehalose 6-phosphate (R02737, EC 2.4.1.15). Catalysed by trehalose 6-phosphate synthase: CD351_08560.
* alpha,alpha'-Trehalose 6-phosphate <=> alpha,alpha-Trehalose. alpha,alpha'-Trehalose 6-phosphate + H2O <=> alpha,alpha-Trehalose + Orthophosphate (R02778, EC 3.1.3.12). Catalysed by trehalose 6-phosphate phosphatase: otsB (CD351_08550).
* (S)-3-Methyl-2-oxopentanoic acid + Enzyme N6-(lipoyl)lysine <=> [Dihydrolipoyllysine-residue (2-methylpropanoyl)transferase] S-(2-methylbutanoyl)dihydrolipoyllysine + CO2 (R04225, EC 1.2.4.4). Catalysed by 2-oxoisovalerate dehydrogenase E1 component subunit alpha: CD351_09075; 2-oxoisovalerate dehydrogenase E1 component subunit beta: CD351_09080.
* Prephytoene diphosphate <=> all-trans-Phytoene + Diphosphate (R07270, EC 2.5.1.32). Catalysed by 15-cis-phytoene synthase: CD351_10280, CD351_14895.
* Episterol + 2 Ferrocytochrome b5 + Oxygen + 2 H+ <=> 5,7,24(28)-Ergostatrienol + 2 Ferricytochrome b5 + 2 H2O (R07505). Catalysed by Delta7-sterol 5-desaturase: CD351_07400.
* Enzyme N6-(dihydrolipoyl)lysine + NAD+ <=> Enzyme N6-(lipoyl)lysine + NADH + H+ (R07618, EC 1.8.1.4). Catalysed by dihydrolipoyl dehydrogenase: lpdA.

[Other genes on the map]
* CD351_09825: pyruvate, phosphate dikinase [K01006; EC 2.7.9.1]
* CD351_12475: phosphate acyltransferase [K03621; EC 2.3.1.274]
* aguB (CD351_04125): N-carbamoylputrescine amidase [K12251; EC 3.5.1.53]

[Modules complete in this genome]
* Valine/isoleucine biosynthesis, pyruvate => valine / 2-oxobutanoate => isoleucine (M00019)
* Cysteine biosynthesis, serine => cysteine (M00021)
* Shikimate pathway, phosphoenolpyruvate + erythrose-4P => chorismate (M00022)
* Tryptophan biosynthesis, chorismate => tryptophan (M00023)
* Phenylalanine biosynthesis, chorismate => phenylpyruvate => phenylalanine (M00024)
* Histidine biosynthesis, PRPP => histidine (M00026)
* Tyrosine biosynthesis, chorismate => arogenate => tyrosine (M00040)
* Glyoxylate cycle (M00012)
* Threonine biosynthesis, aspartate => homoserine => threonine (M00018)
* Lycopene biosynthesis, geranylgeranyl-PP => lycopene (M00097)
* Leucine biosynthesis, 2-oxoisovalerate => 2-oxoisocaproate (M00432)
* dTDP-L-Rha biosynthesis, Glc-1P => dTDP-L-Rha (M00793)
* Spirilloxanthin biosynthesis, bacteria, lycopene => spirilloxanthin (M01039)
* Astaxanthin biosynthesis, beta-carotene => astaxanthin (M01044)
* Zeaxanthin biosynthesis, lycopene => beta-carotene => zeaxanthin (M01045)
